A KEGG organism pathway
Organism: Pseudomonas glycinae (Prokaryotes > Bacteria > other Gammaproteobacteria > Pseudomonas) (part 1 of 2)
The steps and any description are KEGG's general ones. This genome's genes are matched to them by orthology.

## Reaction sequence 1
Step 1: beta-D-Glucose 6-phosphate <=> D-Glucono-1,5-lactone 6-phosphate. beta-D-Glucose 6-phosphate + NADP+ <=> D-Glucono-1,5-lactone 6-phosphate + NADPH + H+ (R02736, EC 1.1.1.363, 1.1.1.49). Catalysed by glucose-6-phosphate 1-dehydrogenase: AWU82_14255, zwf (AWU82_25810). Alternatively: beta-D-Glucose 6-phosphate + NAD+ <=> D-Glucono-1,5-lactone 6-phosphate + NADH + H+ (R10907, EC 1.1.1.363). Catalysed by glucose-6-phosphate 1-dehydrogenase: AWU82_14255, zwf.
Step 2: D-Glucono-1,5-lactone 6-phosphate <=> 6-Phospho-D-gluconate. D-Glucono-1,5-lactone 6-phosphate + H2O <=> 6-Phospho-D-gluconate (R02035, EC 3.1.1.31). Catalysed by 6-phosphogluconolactonase: pgl (AWU82_25805); 6-phosphogluconolactonase: AWU82_09440.
Step 3: 6-Phospho-D-gluconate <=> D-Ribulose 5-phosphate. 6-Phospho-D-gluconate + NADP+ <=> D-Ribulose 5-phosphate + CO2 + NADPH + H+ (R01528, EC 1.1.1.44). Catalysed by 6-phosphogluconate dehydrogenase: gnd (AWU82_14260). Alternatively: 6-Phospho-D-gluconate + NAD+ <=> D-Ribulose 5-phosphate + CO2 + NADH + H+ (R10221, EC 1.1.1.343). Catalysed by 6-phosphogluconate dehydrogenase: gnd.
Step 4: D-Ribulose 5-phosphate <=> D-Xylulose 5-phosphate (R01529, EC 5.1.3.1). Catalysed by ribulose-phosphate 3-epimerase: AWU82_09280.
Step 5: From the product of step 3: D-Ribulose 5-phosphate <=> D-Ribose 5-phosphate. D-Ribose 5-phosphate <=> D-Ribulose 5-phosphate (R01056, EC 5.3.1.6). Catalysed by ribose 5-phosphate isomerase A: AWU82_07940.
Step 6: D-Ribose 5-phosphate + D-Xylulose 5-phosphate <=> Sedoheptulose 7-phosphate + D-Glyceraldehyde 3-phosphate. Sedoheptulose 7-phosphate + D-Glyceraldehyde 3-phosphate <=> D-Ribose 5-phosphate + D-Xylulose 5-phosphate (R01641, EC 2.2.1.1). Catalysed by transketolase: tkt (AWU82_08525), AWU82_13615, AWU82_13620.
Step 7: Sedoheptulose 7-phosphate + D-Glyceraldehyde 3-phosphate <=> D-Erythrose 4-phosphate + D-Fructose 6-phosphate (R08575, EC 2.2.1.2). Catalysed by transaldolase: tal (AWU82_11860).
Step 8: D-Erythrose 4-phosphate + D-Xylulose 5-phosphate <=> D-Fructose 6-phosphate + D-Glyceraldehyde 3-phosphate. D-Fructose 6-phosphate + D-Glyceraldehyde 3-phosphate <=> D-Erythrose 4-phosphate + D-Xylulose 5-phosphate (R01067, EC 2.2.1.1). Catalysed by transketolase: tkt, AWU82_13615, AWU82_13620.
Step 9: D-Fructose 6-phosphate <=> alpha-D-Glucose 6-phosphate. alpha-D-Glucose 6-phosphate <=> D-Fructose 6-phosphate (R13199, EC 5.3.1.9). Catalysed by glucose-6-phosphate isomerase: AWU82_16170.
Step 10: alpha-D-Glucose 6-phosphate <=> beta-D-Glucose 6-phosphate (R02739, EC 5.1.3.15, 5.3.1.9). Catalysed by glucose-6-phosphate 1-epimerase: AWU82_06875; glucose-6-phosphate isomerase: AWU82_16170.

## Reaction sequence 2 (genes listed for only part of it)
Step 1: L-Lysine <=> 5-Aminopentanamide. L-Lysine + Oxygen <=> 5-Aminopentanamide + CO2 + H2O (R00449, EC 1.13.12.2). Catalysed by lysine 2-monooxygenase: AWU82_09110.
Step 2: 5-Aminopentanamide <=> 5-Aminopentanoate. 5-Aminopentanamide + H2O <=> 5-Aminopentanoate + Ammonia (R02273, EC 3.5.1.30). Catalysed by 5-aminopentanamidase: AWU82_09105.
Step 3: 5-Aminopentanoate <=> 5-Oxopentanoate. 5-Aminopentanoate + 2-Oxoglutarate <=> 5-Oxopentanoate + L-Glutamate (R02274, EC 2.6.1.48). Catalysed by 5-aminovalerate/4-aminobutyrate aminotransferase: AWU82_20745.
Step 4: 5-Oxopentanoate <=> Glutarate. 5-Oxopentanoate + NAD+ + H2O <=> Glutarate + NADH + H+ (R02401, EC 1.2.1.20). Catalysed by succinate-semialdehyde dehydrogenase / glutarate-semialdehyde dehydrogenase: AWU82_20740.
Step 5: Glutarate + 2-Oxoglutarate <=> (S)-2-Hydroxyglutarate + Succinate. Reaction R12216. No gene is listed for this step.
Step 6: (S)-2-Hydroxyglutarate <=> 2-Oxoglutarate. Reaction R12217. No gene is listed for this step.
Step 7: From the product of step 4: Glutarate <=> Glutaryl-CoA. Glutarate + Succinyl-CoA <=> Glutaryl-CoA + Succinate (R13035, EC 2.8.3.-). Catalysed by glutaryl-CoA transferase: AWU82_05165.
Step 8: Glutaryl-CoA <=> Crotonoyl-CoA. Glutaryl-CoA + Electron-transferring flavoprotein <=> Crotonoyl-CoA + Reduced electron-transferring flavoprotein + CO2 (R02488, EC 1.3.8.6). Catalysed by glutaryl-CoA dehydrogenase: AWU82_05170.
Step 9: Crotonoyl-CoA <=> (S)-3-Hydroxybutanoyl-CoA. (S)-3-Hydroxybutanoyl-CoA <=> Crotonoyl-CoA + H2O (R03026, EC 4.2.1.17). Catalysed by enoyl-CoA hydratase: AWU82_13280; 3-hydroxyacyl-CoA dehydrogenase / enoyl-CoA hydratase / 3-hydroxybutyryl-CoA epimerase: AWU82_01660; 3-hydroxyacyl-CoA dehydrogenase / enoyl-CoA hydratase / 3-hydroxybutyryl-CoA epimerase / enoyl-CoA isomerase: fadB (AWU82_12020).
Step 10: (S)-3-Hydroxybutanoyl-CoA <=> Acetoacetyl-CoA. (S)-3-Hydroxybutanoyl-CoA + NAD+ <=> Acetoacetyl-CoA + NADH + H+ (R01975, EC 1.1.1.35). Catalysed by 3-hydroxyacyl-CoA dehydrogenase / enoyl-CoA hydratase / 3-hydroxybutyryl-CoA epimerase: AWU82_01660; 3-hydroxyacyl-CoA dehydrogenase / enoyl-CoA hydratase / 3-hydroxybutyryl-CoA epimerase / enoyl-CoA isomerase: fadB.
Step 11: Acetoacetyl-CoA <=> Acetyl-CoA. 2 Acetyl-CoA <=> CoA + Acetoacetyl-CoA (R00238, EC 2.3.1.16, 2.3.1.9). Catalysed by acetyl-CoA C-acetyltransferase: AWU82_01655, AWU82_05015, AWU82_13270, AWU82_18445; acetyl-CoA acyltransferase: fadA (AWU82_12015), AWU82_24455.

## Reaction sequence 3
Step 1: Benzoate <=> (1R,6S)-1,6-Dihydroxycyclohexa-2,4-diene-1-carboxylate. Benzoate + NADH + H+ + Oxygen <=> (1R,6S)-1,6-Dihydroxycyclohexa-2,4-diene-1-carboxylate + NAD+ (R05621, EC 1.14.12.10). Catalysed by benzoate/toluate 1,2-dioxygenase subunit alpha: benA (AWU82_15495); benzoate/toluate 1,2-dioxygenase subunit beta: benB (AWU82_15490); benzoate/toluate 1,2-dioxygenase reductase component: AWU82_15485.
Step 2: (1R,6S)-1,6-Dihydroxycyclohexa-2,4-diene-1-carboxylate <=> Catechol. (1R,6S)-1,6-Dihydroxycyclohexa-2,4-diene-1-carboxylate + NAD+ <=> Catechol + NADH + CO2 + H+ (R00813, EC 1.3.1.25). Catalysed by dihydroxycyclohexadiene carboxylate dehydrogenase: benD (AWU82_15480).
Step 3: New starting compound: Toluate <=> cis-1,2-Dihydroxy-4-methylcyclohexa-3,5-diene-1-carboxylate. Toluate + Oxygen + NADH + H+ <=> cis-1,2-Dihydroxy-4-methylcyclohexa-3,5-diene-1-carboxylate + NAD+ (R05290, EC 1.14.12.-). Catalysed by benzoate/toluate 1,2-dioxygenase subunit alpha: benA; benzoate/toluate 1,2-dioxygenase subunit beta: benB; benzoate/toluate 1,2-dioxygenase reductase component: AWU82_15485.
Step 4: cis-1,2-Dihydroxy-4-methylcyclohexa-3,5-diene-1-carboxylate <=> 4-Methylcatechol. cis-1,2-Dihydroxy-4-methylcyclohexa-3,5-diene-1-carboxylate + NAD+ <=> 4-Methylcatechol + CO2 + NADH + H+ (R05292, EC 1.3.1.67). Catalysed by dihydroxycyclohexadiene carboxylate dehydrogenase: benD.
Step 5: New starting compound: o-Toluate <=> 1,2-Dihydroxy-6-methylcyclohexa-3,5-dienecarboxylate. o-Toluate + Oxygen + NADH + H+ <=> 1,2-Dihydroxy-6-methylcyclohexa-3,5-dienecarboxylate + NAD+ (R05428, EC 1.14.12.-). Catalysed by benzoate/toluate 1,2-dioxygenase subunit alpha: benA; benzoate/toluate 1,2-dioxygenase subunit beta: benB; benzoate/toluate 1,2-dioxygenase reductase component: AWU82_15485.
Step 6: 1,2-Dihydroxy-6-methylcyclohexa-3,5-dienecarboxylate <=> 2,3-Dihydroxytoluene. 1,2-Dihydroxy-6-methylcyclohexa-3,5-dienecarboxylate + NAD+ <=> 2,3-Dihydroxytoluene + NADH + CO2 + H+ (R05314, EC 1.3.1.68). Catalysed by dihydroxycyclohexadiene carboxylate dehydrogenase: benD.
Step 7: New starting compound: m-Methylbenzoate <=> 1,6-Dihydroxy-5-methylcyclohexa-2,4-dienecarboxylate. m-Methylbenzoate + NADH + Oxygen + H+ <=> 1,6-Dihydroxy-5-methylcyclohexa-2,4-dienecarboxylate + NAD+ (R05665, EC 1.14.12.-). Catalysed by benzoate/toluate 1,2-dioxygenase subunit alpha: benA; benzoate/toluate 1,2-dioxygenase subunit beta: benB; benzoate/toluate 1,2-dioxygenase reductase component: AWU82_15485.
Step 8: 1,6-Dihydroxy-5-methylcyclohexa-2,4-dienecarboxylate <=> 2,3-Dihydroxytoluene. 1,6-Dihydroxy-5-methylcyclohexa-2,4-dienecarboxylate + NAD+ <=> 2,3-Dihydroxytoluene + CO2 + NADH + H+ (R05309, EC 1.3.1.-). Catalysed by dihydroxycyclohexadiene carboxylate dehydrogenase: benD.

## Reaction sequence 4
Step 1: Oxaloacetate + Propanoyl-CoA <=> 2-Methylcitrate. 2-Methylcitrate + CoA <=> Propanoyl-CoA + Oxaloacetate + H2O (R00931, EC 2.3.3.5). Catalysed by 2-methylcitrate synthase: AWU82_01790.
Step 2: 2-Methylcitrate <=> 2-Methyl-trans-aconitate. 2-Methylcitrate <=> 2-Methyl-trans-aconitate + H2O (R11263, EC 4.2.1.117). Catalysed by 2-methylcitrate dehydratase (2-methyl-trans-aconitate forming): acnD (AWU82_01795).
Step 3: 2-Methyl-trans-aconitate <=> (Z)-But-2-ene-1,2,3-tricarboxylate (R11264, EC 5.3.3.-). Catalysed by 2-methylaconitate isomerase: prpF (AWU82_01800).
* Alternative to steps 2-3: 2-Methylcitrate <=> (Z)-But-2-ene-1,2,3-tricarboxylate. 2-Methylcitrate <=> (Z)-But-2-ene-1,2,3-tricarboxylate + H2O (R04424, EC 4.2.1.79). Catalysed by 2-methylcitrate dehydratase: prpD (AWU82_01805).
Step 4: (Z)-But-2-ene-1,2,3-tricarboxylate <=> (2S,3R)-3-Hydroxybutane-1,2,3-tricarboxylate. (2S,3R)-3-Hydroxybutane-1,2,3-tricarboxylate <=> (Z)-But-2-ene-1,2,3-tricarboxylate + H2O (R04425, EC 4.2.1.99). Catalysed by aconitate hydratase 2 / 2-methylisocitrate dehydratase: acnB (AWU82_09775); aconitate hydratase A / 2-methylisocitrate dehydratase: acnA (AWU82_12075).
Step 5: (2S,3R)-3-Hydroxybutane-1,2,3-tricarboxylate <=> Succinate. (2S,3R)-3-Hydroxybutane-1,2,3-tricarboxylate <=> Pyruvate + Succinate (R00409, EC 4.1.3.30). Catalysed by isocitrate/methylisocitrate lyase: AWU82_10445; methylisocitrate lyase: AWU82_01785.
Step 6: Succinate <=> Fumarate. Quinone + Succinate <=> Hydroquinone + Fumarate (R02164, EC 1.3.5.1). Catalysed by succinate dehydrogenase flavoprotein subunit: AWU82_01020; succinate dehydrogenase iron-sulfur subunit: sdhB (AWU82_01025); succinate dehydrogenase cytochrome b subunit: sdhC (AWU82_01010); succinate dehydrogenase membrane anchor subunit: sdhD (AWU82_01015).
Step 7: Fumarate <=> (S)-Malate. (S)-Malate <=> Fumarate + H2O (R01082, EC 4.2.1.2). Catalysed by fumarate hydratase, class I: AWU82_26280; fumarate hydratase, class II: aspA (AWU82_19620), AWU82_24440.
Step 8: (S)-Malate <=> Oxaloacetate. (S)-Malate + Quinone <=> Oxaloacetate + Hydroquinone (R00361, EC 1.1.5.4). Catalysed by malate dehydrogenase (quinone): mqo (AWU82_18315), mqo (AWU82_27745).

## Reaction sequence 5
Step 1: beta-D-Glucose 6-phosphate <=> D-Glucono-1,5-lactone 6-phosphate. Reaction R02736 (AWU82_14255, zwf), as in step 1 of reaction sequence 1.
Step 2: D-Glucono-1,5-lactone 6-phosphate <=> 6-Phospho-D-gluconate. Reaction R02035 (pgl, AWU82_09440), as in step 2 of reaction sequence 1.
Step 3: 6-Phospho-D-gluconate <=> 2-Dehydro-3-deoxy-6-phospho-D-gluconate. 6-Phospho-D-gluconate <=> 2-Dehydro-3-deoxy-6-phospho-D-gluconate + H2O (R02036, EC 4.2.1.12). Catalysed by phosphogluconate dehydratase: AWU82_25870.
Step 4: 2-Dehydro-3-deoxy-6-phospho-D-gluconate <=> D-Glyceraldehyde 3-phosphate + Pyruvate (R05605, EC 4.1.2.14). Catalysed by 2-dehydro-3-deoxyphosphogluconate aldolase / (4S)-4-hydroxy-2-oxoglutarate aldolase: AWU82_25800.

## Reaction sequence 6
Step 1: Sulfate <=> Adenylyl sulfate. ATP + Sulfate <=> Diphosphate + Adenylyl sulfate (R00529, EC 2.7.7.4). Catalysed by bifunctional enzyme CysN/CysC: AWU82_19475; sulfate adenylyltransferase subunit 2: AWU82_19480.
Step 2: Adenylyl sulfate <=> 3'-Phosphoadenylyl sulfate. ATP + Adenylyl sulfate <=> ADP + 3'-Phosphoadenylyl sulfate (R00509, EC 2.7.1.25). Catalysed by adenylylsulfate kinase: cysC (AWU82_20605); bifunctional enzyme CysN/CysC: AWU82_19475.
Step 3: 3'-Phosphoadenylyl sulfate <=> Sulfite. Thioredoxin + 3'-Phosphoadenylyl sulfate <=> Thioredoxin disulfide + Sulfite + Adenosine 3',5'-bisphosphate (R02021, EC 1.8.4.8). Catalysed by phosphoadenosine phosphosulfate reductase: AWU82_01750.
Step 4: Sulfite <=> Hydrogen sulfide. Hydrogen sulfide + 3 NADP+ + 3 H2O <=> Sulfite + 3 NADPH + 3 H+ (R00858, EC 1.8.1.2). Catalysed by sulfite reductase (NADPH) flavoprotein alpha-component: AWU82_19885; sulfite reductase (NADPH) hemoprotein beta-component: AWU82_12650, AWU82_14605.

## Reaction sequence 7
Step 1: Catechol <=> cis,cis-Muconate. Catechol + Oxygen <=> cis,cis-Muconate (R00817, EC 1.13.11.1). Catalysed by catechol 1,2-dioxygenase: catA (AWU82_15465).
Step 2: cis,cis-Muconate <=> (S)-5-Oxo-2,5-dihydrofuran-2-acetate (R06989, EC 5.5.1.1). Catalysed by muconate cycloisomerase: AWU82_15475.
Step 3: (S)-5-Oxo-2,5-dihydrofuran-2-acetate <=> 2-Oxo-2,3-dihydrofuran-5-acetate (R06990, EC 5.3.3.4). Catalysed by muconolactone D-isomerase: catC (AWU82_15470).
Step 4: 2-Oxo-2,3-dihydrofuran-5-acetate <=> 3-Oxoadipate. 2-Oxo-2,3-dihydrofuran-5-acetate + H2O <=> 3-Oxoadipate (R02991, EC 3.1.1.24). Catalysed by 3-oxoadipate enol-lactonase: pcaD (AWU82_22735), AWU82_23530, AWU82_28275.

## Reaction sequence 8
Step 1: Nitrate <=> Nitrite. Nitrite + Acceptor + H2O <=> Nitrate + Reduced acceptor (R00798, EC 1.7.99.-). Catalysed by assimilatory nitrate reductase catalytic subunit: AWU82_01860.
Step 2: Nitrite <=> Ammonia. Ammonia + 3 NAD+ + 2 H2O <=> Nitrite + 3 NADH + 3 H+ (R00787, EC 1.7.1.4). Catalysed by nitrite reductase [NAD(P)H] small subunit: nirD (AWU82_01865); nitrite reductase [NAD(P)H] large subunit: AWU82_01870. Alternatively: Ammonia + 3 NADP+ + 2 H2O <=> Nitrite + 3 NADPH + 3 H+ (R00789, EC 1.7.1.4). Catalysed by nitrite reductase [NAD(P)H] small subunit: nirD; nitrite reductase [NAD(P)H] large subunit: AWU82_01870.

## Reaction sequence 9 (genes listed for only part of it)
Step 1: CO2 + D-Ribulose 1,5-bisphosphate <=> 3-Phospho-D-glycerate. Reaction R00024. No gene is listed for this step.
Step 2: 3-Phospho-D-glycerate <=> 3-Phospho-D-glyceroyl phosphate. ATP + 3-Phospho-D-glycerate <=> ADP + 3-Phospho-D-glyceroyl phosphate (R01512, EC 2.7.2.3). Catalysed by phosphoglycerate kinase: pgk (AWU82_08535).
Step 3: 3-Phospho-D-glyceroyl phosphate <=> D-Glyceraldehyde 3-phosphate. D-Glyceraldehyde 3-phosphate + Orthophosphate + NAD+ <=> 3-Phospho-D-glyceroyl phosphate + NADH + H+ (R01061, EC 1.2.1.12). Catalysed by glyceraldehyde 3-phosphate dehydrogenase (phosphorylating): AWU82_11950, gap (AWU82_25875).
Step 4: D-Glyceraldehyde 3-phosphate <=> Glycerone phosphate (R01015, EC 5.3.1.1). Catalysed by triosephosphate isomerase (TIM): AWU82_20010.
Step 5: D-Glyceraldehyde 3-phosphate + Glycerone phosphate <=> D-Fructose 1,6-bisphosphate. D-Fructose 1,6-bisphosphate <=> Glycerone phosphate + D-Glyceraldehyde 3-phosphate (R01068, EC 4.1.2.13). Catalysed by fructose-bisphosphate aldolase, class II: fba (AWU82_08550).
Step 6: D-Fructose 1,6-bisphosphate <=> D-Fructose 6-phosphate. D-Fructose 1,6-bisphosphate + H2O <=> D-Fructose 6-phosphate + Orthophosphate (R00762, EC 3.1.3.11). Catalysed by fructose-1,6-bisphosphatase I: AWU82_21580.
Step 7: D-Fructose 6-phosphate + D-Glyceraldehyde 3-phosphate <=> D-Erythrose 4-phosphate + D-Xylulose 5-phosphate. Reaction R01067 (tkt, AWU82_13615, AWU82_13620), as in step 8 of reaction sequence 1.
Step 8: D-Erythrose 4-phosphate + Glycerone phosphate <=> Sedoheptulose 1,7-bisphosphate. Sedoheptulose 1,7-bisphosphate <=> Glycerone phosphate + D-Erythrose 4-phosphate (R01829, EC 4.1.2.13). Catalysed by fructose-bisphosphate aldolase, class II: fba.
Step 9: From the product of step 7: D-Erythrose 4-phosphate + D-Fructose 6-phosphate <=> Sedoheptulose 7-phosphate + D-Glyceraldehyde 3-phosphate. Reaction R08575 (tal), as in step 7 of reaction sequence 1.
Step 10: From the product of step 8: Sedoheptulose 1,7-bisphosphate <=> Sedoheptulose 7-phosphate. Reaction R01845. No gene is listed for this step.
Step 11: Sedoheptulose 7-phosphate + D-Glyceraldehyde 3-phosphate <=> D-Ribose 5-phosphate + D-Xylulose 5-phosphate. Reaction R01641 (tkt, AWU82_13615, AWU82_13620), as in step 6 of reaction sequence 1.
Step 12: D-Ribose 5-phosphate <=> D-Ribulose 5-phosphate. Reaction R01056 (AWU82_07940), as in step 5 of reaction sequence 1.
Step 13: From the product of step 11: D-Xylulose 5-phosphate <=> D-Ribulose 5-phosphate. Reaction R01529 (AWU82_09280), as in step 4 of reaction sequence 1.
Step 14: D-Ribulose 5-phosphate <=> D-Ribulose 1,5-bisphosphate. Reaction R01523. No gene is listed for this step.

## Reaction sequence 10 (genes listed for only part of it)
Step 1: Acetyl-CoA <=> Pyruvate. Reaction R01196 or R10866. No gene is listed for this step.
Step 2: Pyruvate <=> Phosphoenolpyruvate. ATP + Pyruvate + H2O <=> AMP + Phosphoenolpyruvate + Orthophosphate (R00199, EC 2.7.9.2). Catalysed by pyruvate, water dikinase: AWU82_01815.
Step 3: Phosphoenolpyruvate <=> Oxaloacetate. Orthophosphate + Oxaloacetate <=> H2O + Phosphoenolpyruvate + CO2 (R00345, EC 4.1.1.31). Catalysed by phosphoenolpyruvate carboxylase: AWU82_03350.
* Alternative to steps 2-3: Pyruvate <=> Oxaloacetate. ATP + Pyruvate + HCO3- <=> ADP + Orthophosphate + Oxaloacetate (R00344, EC 6.4.1.1). Catalysed by pyruvate carboxylase subunit A: AWU82_06750; pyruvate carboxylase subunit B: oadA (AWU82_06755).
Step 4: Oxaloacetate <=> (S)-Malate. Reaction R00342. No gene is listed for this step.
Step 5: (S)-Malate <=> Fumarate. Reaction R01082 (AWU82_26280, aspA, AWU82_24440), as in step 7 of reaction sequence 4.
Step 6: Fumarate <=> Succinate. Reaction R02164 (AWU82_01020, sdhB, sdhC, sdhD), as in step 6 of reaction sequence 4.
Step 7: Succinate <=> Succinyl-CoA. ATP + Succinate + CoA <=> ADP + Orthophosphate + Succinyl-CoA (R00405, EC 6.2.1.5). Catalysed by succinyl-CoA synthetase alpha subunit: AWU82_01050; succinyl-CoA synthetase beta subunit: AWU82_01045.
Step 8: Succinyl-CoA <=> 2-Oxoglutarate. Reaction R01197. No gene is listed for this step.
Step 9: 2-Oxoglutarate <=> Isocitrate. Isocitrate + NADP+ <=> 2-Oxoglutarate + CO2 + NADPH + H+ (R00267, EC 1.1.1.42). Catalysed by isocitrate dehydrogenase: AWU82_10400, AWU82_10405.
Step 10: Isocitrate <=> cis-Aconitate. Isocitrate <=> cis-Aconitate + H2O (R01900, EC 4.2.1.3). Catalysed by aconitate hydratase: acnA; aconitate hydratase 2 / 2-methylisocitrate dehydratase: acnB.
Step 11: cis-Aconitate <=> Citrate. Citrate <=> cis-Aconitate + H2O (R01325, EC 4.2.1.3). Catalysed by aconitate hydratase: acnA; aconitate hydratase 2 / 2-methylisocitrate dehydratase: acnB.
Step 12: Citrate <=> (3S)-Citryl-CoA. Reaction R01322. No gene is listed for this step.
Step 13: (3S)-Citryl-CoA <=> Oxaloacetate + Acetyl-CoA. Reaction R00354. No gene is listed for this step.

## Reaction sequence 11 (genes listed for only part of it)
Step 1: Glycine <=> L-Serine. 5,10-Methylenetetrahydrofolate + Glycine + H2O <=> Tetrahydrofolate + L-Serine (R00945, EC 2.1.2.1). Catalysed by glycine hydroxymethyltransferase: glyA (AWU82_08855), glyA (AWU82_16535).
Step 2: L-Serine <=> Hydroxypyruvate. Reaction R00588. No gene is listed for this step.
Step 3: Hydroxypyruvate <=> D-Glycerate. D-Glycerate + NAD+ <=> Hydroxypyruvate + NADH + H+ (R01388, EC 1.1.1.29, 1.1.1.81). Catalysed by glycerate dehydrogenase: AWU82_27680; glyoxylate/hydroxypyruvate/2-ketogluconate reductase: AWU82_19190; glyoxylate/hydroxypyruvate reductase: AWU82_12115.
Step 4: D-Glycerate <=> 2-Phospho-D-glycerate. D-Glycerate + ATP <=> 2-Phospho-D-glycerate + ADP (R08572, EC 2.7.1.165). Catalysed by glycerate 2-kinase: AWU82_13090; glycerate 2-kinase: AWU82_00925.
Step 5: 2-Phospho-D-glycerate <=> Phosphoenolpyruvate. 2-Phospho-D-glycerate <=> Phosphoenolpyruvate + H2O (R00658, EC 4.2.1.11). Catalysed by enolase 1/2/3: AWU82_03750.
Step 6: Phosphoenolpyruvate <=> Oxaloacetate. Reaction R00345 (AWU82_03350), as in step 3 of reaction sequence 10.
Step 7: Oxaloacetate <=> (S)-Malate. Reaction R00342. No gene is listed for this step.
Step 8: (S)-Malate <=> L-Malyl-CoA. Reaction R01256. No gene is listed for this step.
Step 9: L-Malyl-CoA <=> Glyoxylate. Reaction R00473. No gene is listed for this step.
Step 10: Glyoxylate <=> Glycine. Reaction R00588. No gene is listed for this step.

## Reaction sequence 12 (genes listed for only part of it)
Step 1: L-Aspartate <=> 4-Phospho-L-aspartate. ATP + L-Aspartate <=> ADP + 4-Phospho-L-aspartate (R00480, EC 2.7.2.4). Catalysed by aspartate kinase: AWU82_25375.
Step 2: 4-Phospho-L-aspartate <=> L-Aspartate 4-semialdehyde. L-Aspartate 4-semialdehyde + Orthophosphate + NADP+ <=> 4-Phospho-L-aspartate + NADPH + H+ (R02291, EC 1.2.1.11). Catalysed by aspartate-semialdehyde dehydrogenase: asd (AWU82_02455).
Step 3: L-Aspartate 4-semialdehyde <=> L-2,4-Diaminobutanoate. L-Glutamate + L-Aspartate 4-semialdehyde <=> 2-Oxoglutarate + L-2,4-Diaminobutanoate (R06977, EC 2.6.1.76). Catalysed by diaminobutyrate-2-oxoglutarate transaminase: AWU82_00250.
Step 4: L-2,4-Diaminobutanoate <=> N(gamma)-Acetyldiaminobutyrate. Reaction R06978. No gene is listed for this step.
Step 5: N(gamma)-Acetyldiaminobutyrate <=> Ectoine. Reaction R06979. No gene is listed for this step.

## Further reactions
* Acetyl-CoA <=> Malonyl-CoA. ATP + Acetyl-CoA + HCO3- <=> ADP + Orthophosphate + Malonyl-CoA (R00742, EC 6.4.1.2). Catalysed by acetyl-CoA carboxylase, biotin carboxylase subunit: accC (AWU82_04810); acetyl-CoA carboxylase carboxyl transferase subunit alpha: AWU82_03730; acetyl-CoA carboxylase carboxyl transferase subunit beta: AWU82_02480; acetyl-CoA carboxylase biotin carboxyl carrier protein: AWU82_04815.
* 3-Hydroxypropionyl-CoA <=> Propenoyl-CoA. 3-Hydroxypropionyl-CoA <=> Propenoyl-CoA + H2O (R03045, EC 4.2.1.17). Catalysed by enoyl-CoA hydratase: AWU82_13280; 3-hydroxyacyl-CoA dehydrogenase / enoyl-CoA hydratase / 3-hydroxybutyryl-CoA epimerase: AWU82_01660; 3-hydroxyacyl-CoA dehydrogenase / enoyl-CoA hydratase / 3-hydroxybutyryl-CoA epimerase / enoyl-CoA isomerase: fadB.
* Propenoyl-CoA <=> Propanoyl-CoA. Propanoyl-CoA + NADP+ <=> Propenoyl-CoA + NADPH + H+ (R00919, EC 1.3.1.-). Catalysed by acrylyl-CoA reductase (NADPH): AWU82_12950.
* 2-Hydroxymuconate <=> gamma-Oxalocrotonate (R03966, EC 5.3.2.6). Catalysed by 4-oxalocrotonate tautomerase: AWU82_21305.
* 2-Hydroxy-5-methyl-cis,cis-muconate <=> 2-Oxo-5-methyl-cis-muconate (R05389, EC 5.3.2.6). Catalysed by 4-oxalocrotonate tautomerase: AWU82_21305.
* (R)-3-Hydroxybutanoyl-CoA <=> Crotonoyl-CoA. (R)-3-Hydroxybutanoyl-CoA <=> Crotonoyl-CoA + H2O (R03027, EC 4.2.1.55). Catalysed by 3-hydroxybutyryl-CoA dehydratase: AWU82_25775.
* Oxaloacetate + Acetyl-CoA <=> Citrate. Citrate + CoA <=> Acetyl-CoA + H2O + Oxaloacetate (R00351, EC 2.3.3.1, 2.3.3.5). Catalysed by citrate synthase: gltA (AWU82_01005); 2-methylcitrate synthase: AWU82_01790.
* Isocitrate <=> Oxalosuccinate. Isocitrate + NADP+ <=> Oxalosuccinate + NADPH + H+ (R01899, EC 1.1.1.42). Catalysed by isocitrate dehydrogenase: AWU82_10400, AWU82_10405.
* Oxalosuccinate <=> 2-Oxoglutarate. Oxalosuccinate <=> 2-Oxoglutarate + CO2 (R00268, EC 1.1.1.42). Catalysed by isocitrate dehydrogenase: AWU82_10400, AWU82_10405.
* 2-Oxoglutarate <=> L-Glutamate. L-Glutamate + NADP+ + H2O <=> 2-Oxoglutarate + Ammonia + NADPH + H+ (R00248, EC 1.4.1.13, 1.4.1.4). Catalysed by glutamate dehydrogenase (NADP+): AWU82_16520; glutamate synthase (NADPH) large chain: AWU82_21910; glutamate synthase (NADPH) small chain: AWU82_21915.
* Delta1-Piperideine-2-carboxylate <=> L-Pipecolate. L-Pipecolate + NADP+ <=> Delta1-Piperideine-2-carboxylate + NADPH + H+ (R02203, EC 1.5.1.21). Catalysed by delta1-piperideine-2-carboxylate reductase: AWU82_14350.
* L-Pipecolate <=> (S)-2,3,4,5-Tetrahydropyridine-2-carboxylate. (S)-2,3,4,5-Tetrahydropyridine-2-carboxylate <=> L-Pipecolate (R08414). Catalysed by L-pipecolate oxidase: AWU82_04470.
* L-2-Aminoadipate 6-semialdehyde <=> L-2-Aminoadipate (R13037). Catalysed by L-aminoadipate-semialdehyde dehydrogenase: AWU82_04465.
* 2-Oxoadipate <=> (R)-2-Hydroxyglutarate. 2-Oxoadipate + Oxygen <=> (R)-2-Hydroxyglutarate + CO2 (R13011, EC 1.13.11.93). Catalysed by 2-oxoadipate dioxygenase/decarboxylase: AWU82_18590.
* (R)-2-Hydroxyglutarate <=> 2-Oxoglutarate (R13036, EC 1.1.-.-). Catalysed by (R)-2-hydroxyglutarate dehydrogenase: AWU82_05445.
* Phenylacetyl-CoA <=> 2-(1,2-Epoxy-1,2-dihydrophenyl)acetyl-CoA. Phenylacetyl-CoA + Oxygen + NADPH + H+ <=> 2-(1,2-Epoxy-1,2-dihydrophenyl)acetyl-CoA + H2O + NADP+ (R09838, EC 1.14.13.149). Catalysed by ring-1,2-phenylacetyl-CoA epoxidase subunit PaaC: AWU82_28665.
* 5-Carboxy-2-pentenoyl-CoA <=> (3S)-3-Hydroxyadipyl-CoA. 5-Carboxy-2-pentenoyl-CoA + H2O <=> (3S)-3-Hydroxyadipyl-CoA (R06942, EC 4.2.1.17). Catalysed by enoyl-CoA hydratase: AWU82_13280; 3-hydroxyacyl-CoA dehydrogenase / enoyl-CoA hydratase / 3-hydroxybutyryl-CoA epimerase: AWU82_01660; 3-hydroxyacyl-CoA dehydrogenase / enoyl-CoA hydratase / 3-hydroxybutyryl-CoA epimerase / enoyl-CoA isomerase: fadB.
* (3S)-3-Hydroxyadipyl-CoA <=> 3-Oxoadipyl-CoA. (3S)-3-Hydroxyadipyl-CoA + NAD+ <=> 3-Oxoadipyl-CoA + NADH + H+ (R06941, EC 1.1.1.35). Catalysed by 3-hydroxyacyl-CoA dehydrogenase / enoyl-CoA hydratase / 3-hydroxybutyryl-CoA epimerase: AWU82_01660; 3-hydroxyacyl-CoA dehydrogenase / enoyl-CoA hydratase / 3-hydroxybutyryl-CoA epimerase / enoyl-CoA isomerase: fadB.
* 3-Oxoadipyl-CoA <=> Succinyl-CoA. Succinyl-CoA + Acetyl-CoA <=> CoA + 3-Oxoadipyl-CoA (R00829, EC 2.3.1.16, 2.3.1.174). Catalysed by acetyl-CoA acyltransferase: fadA, AWU82_24455; 3-oxoadipyl-CoA thiolase: pcaF (AWU82_22710).
* Acetyl phosphate <=> Acetyl-CoA. Acetyl-CoA + Orthophosphate <=> CoA + Acetyl phosphate (R00230, EC 2.3.1.8). Catalysed by phosphate acetyltransferase: AWU82_19465.
* Acetate <=> Acetyl-CoA. ATP + Acetate + CoA <=> AMP + Diphosphate + Acetyl-CoA (R00235, EC 6.2.1.1). Catalysed by acetyl-CoA synthetase: AWU82_13260, acs (AWU82_16175), acs (AWU82_25465).
* 10-Formyltetrahydrofolate <=> 5,10-Methenyltetrahydrofolate. 5,10-Methenyltetrahydrofolate + H2O <=> 10-Formyltetrahydrofolate + H+ (R01655, EC 3.5.4.9). Catalysed by methylenetetrahydrofolate dehydrogenase (NADP+) / methenyltetrahydrofolate cyclohydrolase: AWU82_10975.
* 5,10-Methenyltetrahydrofolate <=> 5,10-Methylenetetrahydrofolate. 5,10-Methylenetetrahydrofolate + NADP+ <=> 5,10-Methenyltetrahydrofolate + NADPH (R01220, EC 1.5.1.5). Catalysed by methylenetetrahydrofolate dehydrogenase (NADP+) / methenyltetrahydrofolate cyclohydrolase: AWU82_10975.
* 5,10-Methylenetetrahydrofolate <=> 5-Methyltetrahydrofolate. 5-Methyltetrahydrofolate + NAD+ <=> 5,10-Methylenetetrahydrofolate + NADH + H+ (R07168, EC 1.5.1.54). Catalysed by methylenetetrahydrofolate reductase (NADH): metF (AWU82_08455).
* 5-Aminopentanal <=> 5-Aminopentanoate. 5-Aminopentanal + NAD+ + H2O <=> 5-Aminopentanoate + NADH + H+ (R12215, EC 1.2.1.19). Catalysed by aminobutyraldehyde dehydrogenase: AWU82_18635, AWU82_18660, AWU82_29445, AWU82_29470.
* Nicotinate <=> 6-Hydroxynicotinate. Nicotinate + H2O + 2 Ferricytochrome <=> 6-Hydroxynicotinate + 2 Ferrocytochrome + 2 H+ (R09473, EC 1.17.2.1). Catalysed by nicotinate dehydrogenase subunit A: AWU82_14920; nicotinate dehydrogenase subunit B: AWU82_14925.
* D-Galactonate <=> 2-Dehydro-3-deoxy-D-galactonate. D-Galactonate <=> 2-Dehydro-3-deoxy-D-galactonate + H2O (R03033, EC 4.2.1.6). Catalysed by galactonate dehydratase: AWU82_24585.
* 5-Carboxymethyl-2-hydroxymuconate <=> 5-Carboxy-2-oxohept-3-enedioate (R04379, EC 5.3.3.10). Catalysed by 5-carboxymethyl-2-hydroxymuconate isomerase: AWU82_23300.
* 2-Dehydro-3-deoxy-D-gluconate <=> 2-Dehydro-3-deoxy-6-phospho-D-gluconate. ATP + 2-Dehydro-3-deoxy-D-gluconate <=> ADP + 2-Dehydro-3-deoxy-6-phospho-D-gluconate (R01541, EC 2.7.1.45). Catalysed by 2-dehydro-3-deoxygluconokinase: AWU82_12780.
* 3-Oxopropanoate <=> Acetyl-CoA. 3-Oxopropanoate + CoA + NAD+ <=> Acetyl-CoA + CO2 + NADH + H+ (R00705, EC 1.2.1.18, 1.2.1.27). Catalysed by malonate-semialdehyde dehydrogenase (acetylating) / methylmalonate-semialdehyde dehydrogenase: mmsA (AWU82_05160), mmsA (AWU82_20330).
* 3-Oxopropanoate <=> Acetyl-CoA. 3-Oxopropanoate + CoA + NADP+ <=> Acetyl-CoA + CO2 + NADPH + H+ (R00706, EC 1.2.1.18). Catalysed by malonate-semialdehyde dehydrogenase (acetylating) / methylmalonate-semialdehyde dehydrogenase: mmsA.
* Oxaloacetate <=> Phosphoenolpyruvate. ATP + Oxaloacetate <=> ADP + Phosphoenolpyruvate + CO2 (R00341, EC 4.1.1.49). Catalysed by phosphoenolpyruvate carboxykinase (ATP): AWU82_21145.
* (S)-Malate <=> Pyruvate + CO2. (S)-Malate + NADP+ <=> Pyruvate + CO2 + NADPH + H+ (R00216, EC 1.1.1.40). Catalysed by malate dehydrogenase (oxaloacetate-decarboxylating)(NADP+): AWU82_21860.
* 3-(Methylthio)propanoyl-CoA <=> 3-(Methylthio)acryloyl-CoA. 3-(Methylthio)propanoyl-CoA + Acceptor <=> 3-(Methylthio)acryloyl-CoA + Reduced acceptor (R11130, EC 1.3.99.41). Catalysed by 3-(methylsulfanyl)propanoyl-CoA dehydrogenase: AWU82_09040, AWU82_09055, AWU82_09060.
* Acetaldehyde <=> Acetate. Acetaldehyde + NAD+ + H2O <=> Acetate + NADH + H+ (R00710, EC 1.2.1.3). Catalysed by aldehyde dehydrogenase (NAD+): AWU82_15830.
* Acetaldehyde <=> Acetate. Acetaldehyde + NADP+ + H2O <=> Acetate + NADPH + H+ (R00711, EC 1.2.1.-). Catalysed by aldehyde dehydrogenase: AWU82_17080.
* Glycolate <=> Glyoxylate. Glycolate + NADP+ <=> Glyoxylate + NADPH + H+ (R00465, EC 1.1.1.79). Catalysed by glyoxylate/hydroxypyruvate/2-ketogluconate reductase: AWU82_19190; glyoxylate/hydroxypyruvate reductase: AWU82_12115.
* Glycolate <=> Glyoxylate. Glycolate + Oxygen <=> Glyoxylate + Hydrogen peroxide (R00475, EC 1.1.3.15). Catalysed by glycolate dehydrogenase FAD-linked subunit: AWU82_17735; glycolate dehydrogenase FAD-binding subunit: AWU82_17740; glycolate dehydrogenase iron-sulfur subunit: AWU82_17745.
* Glycolate <=> Glyoxylate. Glycolate + Acceptor <=> Glyoxylate + Reduced acceptor (R00476, EC 1.1.99.14). Catalysed by glycolate dehydrogenase FAD-linked subunit: AWU82_17735; glycolate dehydrogenase FAD-binding subunit: AWU82_17740; glycolate dehydrogenase iron-sulfur subunit: AWU82_17745.
* Glycolate <=> Glyoxylate. Glycolate + NAD+ <=> Glyoxylate + NADH + H+ (R00717, EC 1.1.1.29). Catalysed by glycerate dehydrogenase: AWU82_27680.
* Succinate <=> Succinyl-CoA. Succinyl-CoA + Acetate <=> Acetyl-CoA + Succinate (R10343, EC 2.8.3.18). Catalysed by succinyl-CoA:acetate CoA-transferase: AWU82_05195.
* Fumarate + Acetoacetate <=> 4-Fumarylacetoacetate. Acetoacetate + Fumarate <=> 4-Fumarylacetoacetate + H2O (R01364, EC 3.7.1.2). Catalysed by fumarylacetoacetase: fahA (AWU82_19310).
* (S)-Malate <=> Glyoxylate. (S)-Malate + CoA <=> Acetyl-CoA + H2O + Glyoxylate (R00472, EC 2.3.3.9). Catalysed by malate synthase: AWU82_08975.
* Pyruvate <=> Phosphoenolpyruvate. ATP + Pyruvate <=> ADP + Phosphoenolpyruvate (R00200, EC 2.7.1.40). Catalysed by pyruvate kinase: pyk (AWU82_00920), pyk (AWU82_26255).
* Phosphonoacetaldehyde <=> Acetaldehyde. Phosphonoacetaldehyde + H2O <=> Acetaldehyde + Orthophosphate (R00747, EC 3.11.1.1). Catalysed by phosphonoacetaldehyde hydrolase: AWU82_10875.
* Pyruvate <=> Acetyl-CoA. Pyruvate + CoA + NAD+ <=> Acetyl-CoA + CO2 + NADH + H+ (R00209, EC 1.2.1.104). Catalysed by pyruvate dehydrogenase E1 component: aceE (AWU82_22155); dihydrolipoyl dehydrogenase: lpdA (AWU82_01040), lpdA (AWU82_06590), lpdA (AWU82_09965); pyruvate dehydrogenase E2 component (dihydrolipoyllysine-residue acetyltransferase): AWU82_22150.
* Succinate semialdehyde <=> Succinate. Succinate semialdehyde + NAD+ + H2O <=> Succinate + NADH + H+ (R00713, EC 1.2.1.16, 1.2.1.24). Catalysed by succinate-semialdehyde dehydrogenase / glutarate-semialdehyde dehydrogenase: AWU82_20740; succinate-semialdehyde dehydrogenase: AWU82_05425.
* Succinate semialdehyde <=> Succinate. Succinate semialdehyde + NADP+ + H2O <=> Succinate + NADPH + H+ (R00714, EC 1.2.1.16, 1.2.1.79). Catalysed by succinate-semialdehyde dehydrogenase / glutarate-semialdehyde dehydrogenase: AWU82_20740; succinate-semialdehyde dehydrogenase: AWU82_05425.
* 4-Methylcatechol <=> 3-Methyl-cis,cis-hexadienedioate. 4-Methylcatechol + Oxygen <=> 3-Methyl-cis,cis-hexadienedioate (R05299, EC 1.13.11.1). Catalysed by catechol 1,2-dioxygenase: catA.
* 3-Methyl-cis,cis-hexadienedioate <=> 3-Methylmuconolactone (R09229, EC 5.5.1.1). Catalysed by muconate cycloisomerase: AWU82_15475.
* L-Glutamate <=> L-Glutamine. 2 L-Glutamate + NADP+ <=> L-Glutamine + 2-Oxoglutarate + NADPH + H+ (R00114, EC 1.4.1.13). Catalysed by glutamate synthase (NADPH) large chain: AWU82_21910; glutamate synthase (NADPH) small chain: AWU82_21915.
* 2-Oxoglutarate <=> Succinyl-CoA. 2-Oxoglutarate + CoA + NAD+ <=> Succinyl-CoA + CO2 + NADH + H+ (R08549, EC 1.2.1.105). Catalysed by 2-oxoglutarate dehydrogenase E1 component: AWU82_01030; dihydrolipoyl dehydrogenase: lpdA; 2-oxoglutarate dehydrogenase E2 component (dihydrolipoamide succinyltransferase): AWU82_01035.
* 4-Aminobutanoate <=> Succinate semialdehyde. 4-Aminobutanoate + 2-Oxoglutarate <=> Succinate semialdehyde + L-Glutamate (R01648, EC 2.6.1.19). Catalysed by 5-aminovalerate/4-aminobutyrate aminotransferase: AWU82_20745.
* L-Glutamate <=> L-Glutamyl-tRNA(Glu). tRNA(Glu) + L-Glutamate + ATP <=> L-Glutamyl-tRNA(Glu) + Diphosphate + AMP (R05578, EC 6.1.1.17). Catalysed by glutamyl-tRNA synthetase: AWU82_02360.
* L-Glutamyl-tRNA(Glu) <=> (S)-4-Amino-5-oxopentanoate. L-Glutamyl-tRNA(Glu) + NADPH + H+ <=> (S)-4-Amino-5-oxopentanoate + tRNA(Glu) + NADP+ (R04109, EC 1.2.1.70). Catalysed by glutamyl-tRNA reductase: AWU82_27870.
* (S)-4-Amino-5-oxopentanoate <=> 5-Aminolevulinate. 5-Aminolevulinate <=> (S)-4-Amino-5-oxopentanoate (R02272, EC 5.4.3.8). Catalysed by glutamate-1-semialdehyde 2,1-aminomutase: hemL (AWU82_16870).
* 5-Aminolevulinate <=> Porphobilinogen. 2 5-Aminolevulinate <=> Porphobilinogen + 2 H2O (R00036, EC 4.2.1.24). Catalysed by porphobilinogen synthase: AWU82_07545, AWU82_11230.
* Porphobilinogen <=> Hydroxymethylbilane. 4 Porphobilinogen + H2O <=> Hydroxymethylbilane + 4 Ammonia (R00084, EC 2.5.1.61). Catalysed by hydroxymethylbilane synthase: AWU82_07430.
* Hydroxymethylbilane <=> Uroporphyrinogen III. Hydroxymethylbilane <=> Uroporphyrinogen III + H2O (R03165, EC 4.2.1.75). Catalysed by uroporphyrinogen-III synthase: AWU82_07435, AWU82_12800.

The pathway described above: Microbial metabolism in diverse environments - Pseudomonas glycinae
KEGG pathway pgy01120
Class: Pathway map
